One subsystem of AGORA2 Staphylococcus aureus M1198, a genome-scale metabolic model of Staphylococcus aureus M1198, version 2.01: 8 reactions and 8 genes.

reaction | equation | compartment | EC | gene rule | PMID
4-hydroxy-tetrahydrodipicolinate synthase | L-Aspartate 4-semialdehyde + Pyruvate <=> 4-hydroxy-tetrahydrodipicolinate + H2O + H+ | cytosol | - | 1158474.3.486.peg | -
4-hydroxy-tetrahydrodipicolinate reductase | 4-hydroxy-tetrahydrodipicolinate + H+ + NADH <=> H2O + NAD+ + 2,3,4,5-Tetrahydrodipicolinate | cytosol | - | 1158474.3.487.peg | -
L,L-diaminopimelate aminotransferase (irreversible) | L-glutamate + H2O + H+ + 2,3,4,5-Tetrahydrodipicolinate => LL-2,6-Diaminoheptanedioate + 2-Oxoglutarate | cytosol | - | 1158474.3.488.peg | -
diaminopimelate epimerase | LL-2,6-Diaminoheptanedioate <=> meso-2,6-Diaminoheptanedioate | cytosol | 5.1.1.7 | U73_RS06495 | -
diaminopimelate decarboxylase | meso-2,6-Diaminoheptanedioate + H+ => CO2 + L-lysine | cytosol | 4.1.1.20 | 1158474.3.772_21.peg | -
lysine decarboxylase | H+ + L-lysine => 1,5-Diaminopentane + CO2 | cytosol | 4.1.1.18 | U73_RS15470 | -
Acetyl-L,L-diaminopimelate aminotransferase | 2-Oxoglutarate + N6-Acetyl-LL-2,6-diaminoheptanedioate <=> N Acetyl L 2 amino 6 oxopimelate + L-glutamate | cytosol | 2.6.1.- | 1158474.3.489.peg | -
N-acetyl-L,L-diaminopimelate deacetylase irreversible | H2O + N6-Acetyl-LL-2,6-diaminoheptanedioate => LL-2,6-Diaminoheptanedioate + Acetate | cytosol | - | 1158474.3.490_18.peg | -

Subsystem: Lysine metabolism